One subsystem of Path2Models BMID000000141445, a genome-scale metabolic model of Rhodobacter sphaeroides (strain ATCC 17029 / ATH 2.4.9): 3 reactions and 6 genes.
The model assigns no subsystems; reactions are grouped by the KEGG pathway of their KEGG reaction, so a group may be only a fragment of its pathway. Arrows are two-way because the pipeline did not curate directions.

1. retinol:NAD+ oxidoreductase, EC 1.1.1.1, 1.1.1.105
   H(+) + NADH(2-) + retinal ⇌ all-trans-retinol + NAD(+)  (intracellular)
   Genes: Rsph17029_0472 or Rsph17029_1234 or Rsph17029_1501
   KEGG R02124

2. retinol: NADP+ oxidoreductase, EC 1.1.1.-, 1.1.1.105, 1.1.1.300
   H(+) + retinal + NADPH ⇌ all-trans-retinol + NADP(+)  (intracellular)
   Genes: Rsph17029_0472 or Rsph17029_1234 or Rsph17029_1501
   KEGG R08379

3. retinyl-palmitate palmitohydrolase, EC 3.1.1.-, 3.1.1.1, 3.1.1.13, 3.1.1.21, 3.1.1.3, 3.1.1.64
   H2O + all-trans-retinyl palmitate ⇌ H(+) + palmitate + all-trans-retinol  (intracellular)
   Genes: MetaCyc_GHC8_3848_MONOMER or MetaCyc_GHC8_1407_MONOMER or MetaCyc_GHC8_2550_MONOMER
   KEGG R02368

Subsystem: Retinol metabolism